AGORA2 Streptococcus mutans KK21: Vitamin B2 metabolism
Organism: Streptococcus mutans KK21
6 reactions and 14 genes.

1. Ferroxidase, EC 1.16.3.1
   4 Fe2+ + 4 H+ + O2 → 4 Fe3+ + 2 H2O  (cytosol)
   Genes: D817_RS07225

2. GTP diphosphokinase, EC 2.7.6.5
   ATP + GTP → AMP + Guanosine 3-diphosphate 5-triphosphate + H+  (cytosol)
   Genes: D817_RS00525 or (WP_002262356.1 or yjbM [WP_002262292.1] or D817_RS05540 or WP_002263645.1 or WP_002263263.1 or D817_RS05000)

3. 5-Nucleotidase (dTMP), EC 3.1.3.35, 3.1.3.5, 3.1.3.89
   H2O + NMN → phosphate + N-Ribosylnicotinamide  (cytosol)
   Genes: D817_RS04245

4. Riboflavin Kinase, EC 2.7.1.26
   ATP + Riboflavin → ADP + FMN + H+  (cytosol)
   Genes: D817_RS04560 and D817_RS04560

5. FMN Adenylyltransferase, EC 2.7.7.2
   ATP + FMN + H+ → FAD + Diphosphate  (cytosol)
   Genes: D817_RS04560 and D817_RS04560

6. FMN reductase, EC 1.5.1.29
   FMN + H+ + NADH → Reduced FMN + NAD+  (cytosol)
   Genes: WP_002262250.1 or WP_002262026.1 or I6L88_RS03975 [WP_002262251.1] or I6L88_RS09460 [WP_002263481.1]

Genes: D817_RS07225, D817_RS04560, WP_002262250.1, WP_002262026.1, I6L88_RS03975, I6L88_RS09460, D817_RS00525, WP_002262356.1, yjbM, D817_RS05540, WP_002263645.1, WP_002263263.1, D817_RS05000, D817_RS04245